A KEGG organism pathway
Organism: Nonlabens sp. MIC269 (Prokaryotes > Bacteria > Bacteroidota > Nonlabens)
Derived from the reference map by orthology, which does not show that the pathway is active here.

[Reactions]
  Octadecanoyl-[acyl-carrier protein] => Oleoyl-[acyl-carrier protein]. Octadecanoyl-[acyl-carrier protein] + 2 Reduced ferredoxin + Oxygen + 2 H+ <=> Oleoyl-[acyl-carrier protein] + 2 Oxidized ferredoxin + 2 H2O (R03370, EC 1.14.19.2). Catalysed by acyl-[acyl-carrier protein] desaturase: AAT17_08605.

The pathway described above: Biosynthesis of unsaturated fatty acids - Nonlabens sp. MIC269
KEGG pathway nom01040
Class: Metabolism > Lipid metabolism
